One subsystem of 471876.6 (emmamglass/Bacterial_Pathogens_GENRE_Database), a genome-scale metabolic model of Streptococcus pyogenes NZ131: 5 reactions and 10 genes.
The model file names no subsystems; reactions are grouped by the subsystem or pathway that their identifiers have in BiGG, VMH, KEGG or MetaCyc, so a group may be only a fragment of its pathway.
Gene identifiers with a prefix, such as soz:Spy49_0125, appear to be sequence matches in KEGG and can belong to other species.

1. Acetoacetyl-CoA:acetate CoA-transferase, EC 2.8.3.-, 2.8.3.8
   Acetate + Acetoacetyl-CoA <-> Acetyl-CoA + Acetoacetate  (cytosol)
   Genes: soz:Spy49_0125 or spg:SpyM3_0109 or spj:MGAS2096_Spy1367 or soz:Spy49_1269

2. 2-Hydroxybutyrate:NAD+ oxidoreductase, EC 1.1.1.27
   2-Hydroxybutyrate + NAD <-> 2-Oxobutyrate + NADH + H+  (cytosol)
   Genes: spy:SPy_1151

3. 2-Oxobutanoate formate lyase, EC 2.3.1.-, 2.3.1.54
   CoA + 2-Oxobutyrate <-> Propionyl-CoA + Formate  (cytosol)
   Genes: soz:Spy49_1442 or soz:Spy49_1697c

4. PTAALT-RXN, EC 2.3.1.-, 2.3.1.222, 2.3.1.8
   Phosphate + Propionyl-CoA <-> CoA + Propionyl phosphate  (cytosol)
   Genes: spj:MGAS2096_Spy0926

5. ATP:propanoate phosphotransferase, EC 2.7.2.1, 2.7.2.15
   Propionate + ATP <-> Propionyl phosphate + ADP  (cytosol)
   Genes: achr:C2U31_11105 or soz:Spy49_0098

Genes: soz:Spy49_0125, spg:SpyM3_0109, spj:MGAS2096_Spy1367, soz:Spy49_1269, spy:SPy_1151, achr:C2U31_11105, soz:Spy49_0098, soz:Spy49_1442, soz:Spy49_1697c, spj:MGAS2096_Spy0926

Subsystem: Propanoate metabolism